iJL208 with inactive CHTNDAe (jclachance/iJL208): Glycerophospholipid Metabolism
Organism: an organism or community that the file does not name
5 reactions and 4 genes.

1. Acyl-(acyl carrier protein):phosphate acyltransferase (C18:0)
   H+ + Octadecanoyl-ACP (n-C18:0ACP) + Phosphate → acyl carrier protein + Octadecanoyl-phosphate (n-C18:0)  (cytosol)
   Genes: plsX

2. Acyl-phosphate:glycerol-3-phosphate acyltransferase (C18:0)
   Glycerol 3-phosphate + Octadecanoyl-phosphate (n-C18:0) → 1-octadecanoyl-sn-glycerol 3-phosphate + H+ + Phosphate  (cytosol)
   Genes: ygiH

3. 1-octadecanoyl-sn-glycerol 3-phosphate O-acyltransferase (n-C18:0), EC 2.3.1.51
   1-octadecanoyl-sn-glycerol 3-phosphate + Octadecanoyl-ACP (n-C18:0ACP) → acyl carrier protein + 1,2-dioctadecanoyl-sn-glycerol 3-phosphate/Phosphatidic acid  (cytosol)
   Genes: Mfl382

4. Phosphatidate phosphatase
   H2O + 1,2-dioctadecanoyl-sn-glycerol 3-phosphate/Phosphatidic acid ⇌ 1,2-Diacyl-sn-glycerol + Phosphate  (cytosol)

5. NAD-dependent glycerol-3-phosphate dehydrogenase, EC 1.1.1.8, 1.1.1.94
   Glycerol 3-phosphate + NAD+ ⇌ Dihydroxyacetone phosphate + H+ + NADH  (cytosol)
   Genes: gpsA